# Metabolic pathways - Streptomyces lydicus 103 (part 4 of 9)
KEGG pathway slc01100
Organism: Streptomyces lydicus 103 (Prokaryotes > Bacteria > Actinomycetota > Streptomyces)
Derived from the reference map by orthology, which does not show that the pathway is active here.
Only part of this genome's gene assignments is listed here.

Cobalamin biosynthesis, aerobic, uroporphyrinogen III => precorrin 2 => cobyrinate a,c-diamide (module M00925, partly present)
Step 4: Precorrin 3B <=> Precorrin 4. S-Adenosyl-L-methionine + Precorrin 3B <=> S-Adenosyl-L-homocysteine + Precorrin 4 (R05180, EC 2.1.1.131). Catalysed by precorrin-2 C20-methyltransferase / precorrin-3B C17-methyltransferase: SL103_00570.
Step 5: Precorrin 4 <=> Precorrin 5. S-Adenosyl-L-methionine + Precorrin 4 <=> S-Adenosyl-L-homocysteine + Precorrin 5 (R05181, EC 2.1.1.133). Catalysed by precorrin-4/cobalt-precorrin-4 C11-methyltransferase: SL103_00525.
Step 6: Precorrin 5 <=> Precorrin 6X. Reaction R05219.
Step 7: Precorrin 6X <=> Precorrin 6Y. Precorrin 6Y + NADP+ <=> Precorrin 6X + NADPH + H+ (R05150, EC 1.3.1.54). Catalysed by precorrin-6A/cobalt-precorrin-6A reductase: SL103_00540.
Step 8: Precorrin 6Y <=> Precorrin 8X. 2 S-Adenosyl-L-methionine + Precorrin 6Y <=> 2 S-Adenosyl-L-homocysteine + Precorrin 8X + CO2 (R05149, EC 2.1.1.132). Catalysed by precorrin-6B C5,15-methyltransferase / cobalt-precorrin-6B C5,C15-methyltransferase: SL103_00520, SL103_11730.
Step 9: Precorrin 8X <=> Hydrogenobyrinate (R05177, EC 5.4.99.61). Catalysed by precorrin-8X/cobalt-precorrin-8 methylmutase: cobH.
Step 10: Hydrogenobyrinate <=> Hydrogenobyrinate a,c diamide. Hydrogenobyrinate + 2 L-Glutamine + 2 ATP + 2 H2O <=> Hydrogenobyrinate a,c diamide + 2 Orthophosphate + 2 L-Glutamate + 2 ADP (R05224, EC 6.3.5.9). Catalysed by cobyrinic acid a,c-diamide synthase: SL103_09880.
Step 11: Hydrogenobyrinate a,c diamide <=> Cob(II)yrinate a,c diamide. Hydrogenobyrinate a,c diamide + Cobalt ion + ATP + H2O <=> Cob(II)yrinate a,c diamide + Orthophosphate + ADP + H+ (R05227, EC 6.6.1.2). Catalysed by cobaltochelatase CobN: SL103_00585.

Methionine biosynthesis, aspartate => homoserine => methionine (module M00017, partly present)
Step 1: L-Aspartate <=> 4-Phospho-L-aspartate. Reaction R00480 (SL103_34055), as in step 1 of module M00016.
Step 2: 4-Phospho-L-aspartate <=> L-Aspartate 4-semialdehyde. Reaction R02291 (SL103_05895, SL103_34050), as in step 2 of module M00016.
Step 3: L-Aspartate 4-semialdehyde <=> L-Homoserine. Reaction R01773 (SL103_29160), as in step 3 of module M00018. Alternatively: Reaction R01775 (SL103_29160), as in step 3 of module M00018.
Step 4: L-Homoserine <=> O-Succinyl-L-homoserine. Reaction R01777.
Step 5: O-Succinyl-L-homoserine <=> L-Cystathionine. O-Succinyl-L-homoserine + L-Cysteine <=> L-Cystathionine + Succinate (R03260, EC 2.5.1.48). Catalysed by cystathionine gamma-synthase: SL103_30920.
Step 6: From the product of step 3: L-Homoserine <=> O-Phospho-L-homoserine. Reaction R01771 (SL103_29150), as in step 4 of module M00018.
Step 7: O-Phospho-L-homoserine <=> L-Cystathionine. Reaction R13363.
Step 8: L-Cystathionine <=> L-Homocysteine. L-Cystathionine + H2O <=> L-Homocysteine + Ammonia + Pyruvate (R01286, EC 4.4.1.13). Catalysed by cysteine-S-conjugate beta-lyase: SL103_15245, SL103_16530.
Step 9: L-Homocysteine <=> L-Methionine. 5-Methyltetrahydrofolate + L-Homocysteine <=> Tetrahydrofolate + L-Methionine (R00946, EC 2.1.1.13). Catalysed by 5-methyltetrahydrofolate--homocysteine methyltransferase: SL103_11225. Alternatively: 5-Methyltetrahydropteroyltri-L-glutamate + L-Homocysteine <=> Tetrahydropteroyltri-L-glutamate + L-Methionine (R04405, EC 2.1.1.14). Catalysed by 5-methyltetrahydropteroyltriglutamate--homocysteine methyltransferase: SL103_26660.

Heme biosynthesis, plants and bacteria, glutamate => heme (module M00121, partly present)
Step 1: L-Glutamate <=> L-Glutamyl-tRNA(Glu). tRNA(Glu) + L-Glutamate + ATP <=> L-Glutamyl-tRNA(Glu) + Diphosphate + AMP (R05578, EC 6.1.1.17). Catalysed by glutamyl-tRNA synthetase: SL103_28125.
Step 2: L-Glutamyl-tRNA(Glu) <=> (S)-4-Amino-5-oxopentanoate. Reaction R04109 (SL103_01505), as in step 1 of module M00926.
Step 3: (S)-4-Amino-5-oxopentanoate <=> 5-Aminolevulinate. Reaction R02272 (SL103_01610), as in step 2 of module M00926.
Step 4: 5-Aminolevulinate <=> Porphobilinogen. Reaction R00036 (SL103_01520), as in step 3 of module M00926.
Step 5: Porphobilinogen <=> Hydroxymethylbilane. Reaction R00084 (SL103_01510, SL103_17805), as in step 4 of module M00926.
Step 6: Hydroxymethylbilane <=> Uroporphyrinogen III. Reaction R03165 (SL103_04540, SL103_01515), as in step 5 of module M00926.
Step 7: Uroporphyrinogen III <=> Coproporphyrinogen III. Reaction R03197 (SL103_26145), as in step 6 of module M00926.
Step 8: Coproporphyrinogen III <=> Protoporphyrinogen IX. Reaction R03220 or R06895.
Step 9: Protoporphyrinogen IX <=> Protoporphyrin. Protoporphyrinogen IX + 3 Oxygen <=> Protoporphyrin + 3 Hydrogen peroxide (R03222, EC 1.3.3.4). Catalysed by protoporphyrinogen/coproporphyrinogen III oxidase: SL103_26120.
Step 10: Protoporphyrin <=> Heme. Protoporphyrin + Fe2+ <=> Heme + 2 H+ (R00310, EC 4.98.1.1). Catalysed by protoporphyrin/coproporphyrin ferrochelatase: SL103_26825.

Lysine degradation, bacteria, L-lysine => glutarate => succinate/acetyl-CoA (module M00957, partly present)
Step 1: L-Lysine <=> 5-Aminopentanamide. L-Lysine + Oxygen <=> 5-Aminopentanamide + CO2 + H2O (R00449, EC 1.13.12.2). Catalysed by lysine 2-monooxygenase: SL103_12270.
Step 2: 5-Aminopentanamide <=> 5-Aminopentanoate. 5-Aminopentanamide + H2O <=> 5-Aminopentanoate + Ammonia (R02273, EC 3.5.1.30). Catalysed by 5-aminopentanamidase: SL103_12265.
Step 3: 5-Aminopentanoate <=> 5-Oxopentanoate. 5-Aminopentanoate + 2-Oxoglutarate <=> 5-Oxopentanoate + L-Glutamate (R02274, EC 2.6.1.48). Catalysed by 4-aminobutyrate aminotransferase / (S)-3-amino-2-methylpropionate transaminase / 5-aminovalerate transaminase: SL103_27650.
Step 4: 5-Oxopentanoate <=> Glutarate. 5-Oxopentanoate + NAD+ + H2O <=> Glutarate + NADH + H+ (R02401, EC 1.2.1.20). Catalysed by succinate-semialdehyde dehydrogenase / glutarate-semialdehyde dehydrogenase: SL103_23350, gabD2.
Step 5: Glutarate + 2-Oxoglutarate <=> (S)-2-Hydroxyglutarate + Succinate. Reaction R12216.
Step 6: (S)-2-Hydroxyglutarate <=> 2-Oxoglutarate. (S)-2-Hydroxyglutarate + Quinone <=> 2-Oxoglutarate + Hydroquinone (R12217, EC 1.1.5.13). Catalysed by (S)-2-hydroxyglutarate dehydrogenase: SL103_01385.
Step 7: From the product of step 4: Glutarate <=> Glutaryl-CoA. Reaction R13035.
Step 8: Glutaryl-CoA <=> Crotonoyl-CoA. Glutaryl-CoA + Electron-transferring flavoprotein <=> Crotonoyl-CoA + Reduced electron-transferring flavoprotein + CO2 (R02488, EC 1.3.8.6). Catalysed by glutaryl-CoA dehydrogenase: SL103_10520.
Step 9: Crotonoyl-CoA <=> (S)-3-Hydroxybutanoyl-CoA. Reaction R03026 (SL103_28665, SL103_23785), as in step 26 of module M00087.
Step 10: (S)-3-Hydroxybutanoyl-CoA <=> Acetoacetyl-CoA. Reaction R01975 (SL103_23785), as in step 27 of module M00087.
Step 11: Acetoacetyl-CoA <=> Acetyl-CoA. Reaction R00238 (SL103_03885, SL103_07530, SL103_13425, SL103_15010, SL103_22275, SL103_23790, SL103_28945, SL103_07640, SL103_26170), as in step 28 of module M00087.

Riboflavin biosynthesis, plants and bacteria, GTP => riboflavin/FMN/FAD (module M00125, partly present)
Step 1: GTP <=> 2,5-Diamino-6-(5-phospho-D-ribosylamino)pyrimidin-4(3H)-one. GTP + 4 H2O <=> Formate + 2,5-Diamino-6-(5-phospho-D-ribosylamino)pyrimidin-4(3H)-one + 2 Orthophosphate (R00425, EC 3.5.4.25). Catalysed by GTP cyclohydrolase II: SL103_14275; 3,4-dihydroxy 2-butanone 4-phosphate synthase / GTP cyclohydrolase II: SL103_12325.
Step 2: 2,5-Diamino-6-(5-phospho-D-ribosylamino)pyrimidin-4(3H)-one <=> 5-Amino-6-(5'-phosphoribosylamino)uracil. 2,5-Diamino-6-(5-phospho-D-ribosylamino)pyrimidin-4(3H)-one + H2O <=> 5-Amino-6-(5'-phosphoribosylamino)uracil + Ammonia (R03459, EC 3.5.4.26). Catalysed by diaminohydroxyphosphoribosylaminopyrimidine deaminase / 5-amino-6-(5-phosphoribosylamino)uracil reductase: SL103_12310, SL103_14265.
Step 3: 5-Amino-6-(5'-phosphoribosylamino)uracil <=> 5-Amino-6-(5'-phospho-D-ribitylamino)uracil. 5-Amino-6-(5'-phospho-D-ribitylamino)uracil + NADP+ <=> 5-Amino-6-(5'-phosphoribosylamino)uracil + NADPH + H+ (R03458, EC 1.1.1.193). Catalysed by diaminohydroxyphosphoribosylaminopyrimidine deaminase / 5-amino-6-(5-phosphoribosylamino)uracil reductase: SL103_12310, SL103_14265.
Step 4: 5-Amino-6-(5'-phospho-D-ribitylamino)uracil <=> 5-Amino-6-(1-D-ribitylamino)uracil. Reaction R07280.
Step 5: New starting compound: D-Ribulose 5-phosphate <=> L-3,4-Dihydroxybutan-2-one 4-phosphate. D-Ribulose 5-phosphate <=> L-3,4-Dihydroxybutan-2-one 4-phosphate + Formate (R07281, EC 4.1.99.12). Catalysed by 3,4-dihydroxy 2-butanone 4-phosphate synthase / GTP cyclohydrolase II: SL103_12325.
Step 6: 5-Amino-6-(1-D-ribitylamino)uracil + L-3,4-Dihydroxybutan-2-one 4-phosphate <=> 6,7-Dimethyl-8-(D-ribityl)lumazine. 5-Amino-6-(1-D-ribitylamino)uracil + L-3,4-Dihydroxybutan-2-one 4-phosphate <=> 6,7-Dimethyl-8-(D-ribityl)lumazine + 2 H2O + Orthophosphate (R04457, EC 2.5.1.78). Catalysed by 6,7-dimethyl-8-ribityllumazine synthase: SL103_12330.
Step 7: 6,7-Dimethyl-8-(D-ribityl)lumazine <=> Riboflavin. 2 6,7-Dimethyl-8-(D-ribityl)lumazine <=> Riboflavin + 5-Amino-6-(1-D-ribitylamino)uracil (R00066, EC 2.5.1.9). Catalysed by riboflavin synthase: SL103_12315.
Step 8: Riboflavin <=> FMN. ATP + Riboflavin <=> ADP + FMN (R00549, EC 2.7.1.26). Catalysed by riboflavin kinase / FMN adenylyltransferase: SL103_27540.
Step 9: FMN <=> FAD. ATP + FMN <=> Diphosphate + FAD (R00161, EC 2.7.7.2). Catalysed by riboflavin kinase / FMN adenylyltransferase: SL103_27540.

Leucine degradation, leucine => acetoacetate + acetyl-CoA (module M00036, partly present)
Step 1: L-Leucine <=> 4-Methyl-2-oxopentanoate. L-Leucine + 2-Oxoglutarate <=> 4-Methyl-2-oxopentanoate + L-Glutamate (R01090, EC 2.6.1.42). Catalysed by branched-chain amino acid aminotransferase: SL103_11800, SL103_28245.
Step 2: 4-Methyl-2-oxopentanoate + Enzyme N6-(lipoyl)lysine => [Dihydrolipoyllysine-residue (2-methylpropanoyl)transferase] S-(3-methylbutanoyl)dihydrolipoyllysine. 4-Methyl-2-oxopentanoate + Thiamin diphosphate <=> 3-Methyl-1-hydroxybutyl-ThPP + CO2 (R07601, EC 1.2.4.4). Catalysed by 2-oxoisovalerate dehydrogenase E1 component subunit alpha: SL103_00265, SL103_00335; 2-oxoisovalerate dehydrogenase E1 component subunit beta: SL103_00270, SL103_00340. Then: 3-Methyl-1-hydroxybutyl-ThPP + Enzyme N6-(lipoyl)lysine <=> [Dihydrolipoyllysine-residue (2-methylpropanoyl)transferase] S-(3-methylbutanoyl)dihydrolipoyllysine + Thiamin diphosphate (R07602, EC 1.2.4.4). Catalysed by 2-oxoisovalerate dehydrogenase E1 component subunit alpha: SL103_00265, SL103_00335; 2-oxoisovalerate dehydrogenase E1 component subunit beta: SL103_00270, SL103_00340.
Step 3: [Dihydrolipoyllysine-residue (2-methylpropanoyl)transferase] S-(3-methylbutanoyl)dihydrolipoyllysine <=> 3-Methylbutanoyl-CoA + Enzyme N6-(dihydrolipoyl)lysine. 3-Methylbutanoyl-CoA + Enzyme N6-(dihydrolipoyl)lysine <=> CoA + [Dihydrolipoyllysine-residue (2-methylpropanoyl)transferase] S-(3-methylbutanoyl)dihydrolipoyllysine (R04097, EC 2.3.1.168). Catalysed by 2-oxoisovalerate dehydrogenase E2 component (dihydrolipoyl transacylase): SL103_00275, SL103_00345.
Step 4: Enzyme N6-(dihydrolipoyl)lysine <=> Enzyme N6-(lipoyl)lysine. Reaction R07618 (SL103_08380), as in step 6 of module M00009.
Step 5: From the product of step 3: 3-Methylbutanoyl-CoA <=> 3-Methylcrotonyl-CoA. 3-Methylbutanoyl-CoA + FAD <=> 3-Methylcrotonyl-CoA + FADH2 (R04095, EC 1.3.8.7). Catalysed by acyl-CoA dehydrogenase: SL103_10950, SL103_16160, SL103_21820, SL103_26315.
Step 6: 3-Methylcrotonyl-CoA <=> 3-Methylglutaconyl-CoA. ATP + 3-Methylcrotonyl-CoA + HCO3- <=> ADP + Orthophosphate + 3-Methylglutaconyl-CoA (R04138, EC 6.4.1.4). Catalysed by 3-methylcrotonyl-CoA carboxylase alpha subunit: SL103_05400; 3-methylcrotonyl-CoA carboxylase beta subunit: SL103_05405.
Step 7: 3-Methylglutaconyl-CoA <=> (S)-3-Hydroxy-3-methylglutaryl-CoA. Reaction R02085.
Step 8: (S)-3-Hydroxy-3-methylglutaryl-CoA <=> Acetoacetate. (S)-3-Hydroxy-3-methylglutaryl-CoA <=> Acetyl-CoA + Acetoacetate (R01360, EC 4.1.3.4). Catalysed by hydroxymethylglutaryl-CoA lyase: SL103_05395.

Phenylacetate degradation, phenylaxetate => acetyl-CoA/succinyl-CoA (module M00878, partly present)
Step 1: Phenylacetic acid <=> Phenylacetyl-CoA. ATP + Phenylacetic acid + CoA <=> AMP + Diphosphate + Phenylacetyl-CoA (R02539, EC 6.2.1.30). Catalysed by phenylacetate-CoA ligase: SL103_13390.
Step 2: Phenylacetyl-CoA <=> 2-(1,2-Epoxy-1,2-dihydrophenyl)acetyl-CoA. Phenylacetyl-CoA + Oxygen + NADPH + H+ <=> 2-(1,2-Epoxy-1,2-dihydrophenyl)acetyl-CoA + H2O + NADP+ (R09838, EC 1.14.13.149). Catalysed by ring-1,2-phenylacetyl-CoA epoxidase subunit PaaA: SL103_00225; ring-1,2-phenylacetyl-CoA epoxidase subunit PaaB: SL103_00220; ring-1,2-phenylacetyl-CoA epoxidase subunit PaaC: SL103_00215; ring-1,2-phenylacetyl-CoA epoxidase subunit PaaD: SL103_00210; ring-1,2-phenylacetyl-CoA epoxidase subunit PaaE: SL103_00205.
Step 3: 2-(1,2-Epoxy-1,2-dihydrophenyl)acetyl-CoA <=> 2-Oxepin-2(3H)-ylideneacetyl-CoA (R09837, EC 5.3.3.18). Catalysed by 2-(1,2-epoxy-1,2-dihydrophenyl)acetyl-CoA isomerase: SL103_02635, SL103_30120.
Step 4: 2-Oxepin-2(3H)-ylideneacetyl-CoA <=> 3-Oxo-5,6-dehydrosuberyl-CoA semialdehyde. Reaction R09836.
Step 5: 3-Oxo-5,6-dehydrosuberyl-CoA semialdehyde <=> 3-Oxo-5,6-dehydrosuberyl-CoA. Reaction R09820.
Step 6: 3-Oxo-5,6-dehydrosuberyl-CoA <=> 5-Carboxy-2-pentenoyl-CoA. 3-Oxo-5,6-dehydrosuberyl-CoA + CoA <=> 5-Carboxy-2-pentenoyl-CoA + Acetyl-CoA (R09839, EC 2.3.1.223). Catalysed by 2-(1,2-epoxy-1,2-dihydrophenyl)acetyl-CoA isomerase: SL103_02635, SL103_30120.
Step 7: 5-Carboxy-2-pentenoyl-CoA <=> (3S)-3-Hydroxyadipyl-CoA. 5-Carboxy-2-pentenoyl-CoA + H2O <=> (3S)-3-Hydroxyadipyl-CoA (R06942, EC 4.2.1.17). Catalysed by enoyl-CoA hydratase: SL103_28665; 3-hydroxyacyl-CoA dehydrogenase / enoyl-CoA hydratase / 3-hydroxybutyryl-CoA epimerase: SL103_23785.
Step 8: (3S)-3-Hydroxyadipyl-CoA <=> 3-Oxoadipyl-CoA. (3S)-3-Hydroxyadipyl-CoA + NAD+ <=> 3-Oxoadipyl-CoA + NADH + H+ (R06941, EC 1.1.1.157, 1.1.1.35). Catalysed by 3-hydroxybutyryl-CoA dehydrogenase: SL103_00250, SL103_11550, SL103_24350, SL103_29015; 3-hydroxyacyl-CoA dehydrogenase / enoyl-CoA hydratase / 3-hydroxybutyryl-CoA epimerase: SL103_23785.
Step 9: 3-Oxoadipyl-CoA <=> Succinyl-CoA. Succinyl-CoA + Acetyl-CoA <=> CoA + 3-Oxoadipyl-CoA (R00829, EC 2.3.1.16). Catalysed by acetyl-CoA acyltransferase: SL103_07530, SL103_15010, SL103_07640, SL103_26170.

PreQ1 biosynthesis, GTP => 7-Aminomethyl-7-deazaguanine (module M00988, partly present)
Step 1: GTP <=> Formamidopyrimidine nucleoside triphosphate. Reaction R00428 (SL103_22630, SL103_33395), as in step 1 of module M00126.
Step 2: Formamidopyrimidine nucleoside triphosphate <=> 2,5-Diaminopyrimidine nucleoside triphosphate. Reaction R05046 (SL103_22630, SL103_33395), as in step 2 of module M00126.
Step 3: 2,5-Diaminopyrimidine nucleoside triphosphate <=> 2,5-Diamino-6-(5'-triphosphoryl-3',4'-trihydroxy-2'-oxopentyl)-amino-4-oxopyrimidine. Reaction R05048 (SL103_22630, SL103_33395), as in step 3 of module M00126.
Step 4: 2,5-Diamino-6-(5'-triphosphoryl-3',4'-trihydroxy-2'-oxopentyl)-amino-4-oxopyrimidine <=> 7,8-Dihydroneopterin 3'-triphosphate. Reaction R04639 (SL103_22630, SL103_33395), as in step 4 of module M00126.
Step 5: 7,8-Dihydroneopterin 3'-triphosphate <=> 6-Carboxy-5,6,7,8-tetrahydropterin. 7,8-Dihydroneopterin 3'-triphosphate + H2O <=> 6-Carboxy-5,6,7,8-tetrahydropterin + Acetaldehyde + Triphosphate (R09959, EC 4.1.2.50). Catalysed by 6-pyruvoyltetrahydropterin/6-carboxytetrahydropterin synthase: SL103_22635.
Step 6: 6-Carboxy-5,6,7,8-tetrahydropterin <=> 7-Carboxy-7-carbaguanine. 6-Carboxy-5,6,7,8-tetrahydropterin <=> 7-Carboxy-7-carbaguanine + Ammonia (R10002, EC 4.3.99.3). Catalysed by 7-carboxy-7-deazaguanine synthase: SL103_22640.
Step 7: 7-Carboxy-7-carbaguanine <=> 7-Cyano-7-carbaguanine. 2 ATP + Ammonia + 7-Carboxy-7-carbaguanine <=> 2 AMP + 2 Diphosphate + 7-Cyano-7-carbaguanine (R09978, EC 6.3.4.20). Catalysed by 7-cyano-7-deazaguanine synthase: SL103_22620.
Step 8: 7-Cyano-7-carbaguanine <=> 7-Aminomethyl-7-carbaguanine. Reaction R07605.

Formaldehyde assimilation, serine pathway (module M00346, partly present)
Step 1: Glycine <=> L-Serine. 5,10-Methylenetetrahydrofolate + Glycine + H2O <=> Tetrahydrofolate + L-Serine (R00945, EC 2.1.2.1). Catalysed by glycine hydroxymethyltransferase: SL103_28565, SL103_29110, glyA (SL103_31480).
Step 2: L-Serine <=> Hydroxypyruvate. Reaction R00588.
Step 3: Hydroxypyruvate <=> D-Glycerate. Reaction R01388.
Step 4: D-Glycerate <=> 2-Phospho-D-glycerate. D-Glycerate + ATP <=> 2-Phospho-D-glycerate + ADP (R08572, EC 2.7.1.165). Catalysed by glycerate 2-kinase: SL103_24395.
Step 5: 2-Phospho-D-glycerate <=> Phosphoenolpyruvate. Reaction R00658 (SL103_03800), as in step 9 of module M00001.
Step 6: Phosphoenolpyruvate <=> Oxaloacetate. Reaction R00345 (SL103_03650), as in step 3 of module M00173.
Step 7: Oxaloacetate <=> (S)-Malate. Reaction R00342 (SL103_31600), as in step 10 of module M00009.
Step 8: (S)-Malate <=> L-Malyl-CoA. Reaction R01256.
Step 9: L-Malyl-CoA <=> Glyoxylate. Reaction R00473 (SL103_17980), as in step 12 of module M00740.
Step 10: Glyoxylate <=> Glycine. Reaction R00588.

De novo pyrimidine biosynthesis, glutamine (+ PRPP) => UMP (module M00051, partly present)
Step 1: L-Glutamine <=> Carbamoyl phosphate. Reaction R00575 (SL103_12120, SL103_12115), as in step 2 of module M00978.
Step 2: Carbamoyl phosphate <=> N-Carbamoyl-L-aspartate. Carbamoyl phosphate + L-Aspartate <=> Orthophosphate + N-Carbamoyl-L-aspartate (R01397, EC 2.1.3.2). Catalysed by aspartate carbamoyltransferase catalytic subunit: SL103_12100.
Step 3: N-Carbamoyl-L-aspartate <=> (S)-Dihydroorotate. (S)-Dihydroorotate + H2O <=> N-Carbamoyl-L-aspartate (R01993, EC 3.5.2.3). Catalysed by dihydroorotase: SL103_12105.
Step 4: (S)-Dihydroorotate <=> Orotate. (S)-Dihydroorotate + Quinone <=> Orotate + Hydroquinone (R01868, EC 1.3.5.2). Catalysed by dihydroorotate dehydrogenase: SL103_12125.
Step 5: Orotate + 5-Phospho-alpha-D-ribose 1-diphosphate <=> Orotidine 5'-phosphate. Orotidine 5'-phosphate + Diphosphate <=> Orotate + 5-Phospho-alpha-D-ribose 1-diphosphate (R01870, EC 2.4.2.10). Catalysed by orotate phosphoribosyltransferase: SL103_01070.
Step 6: Orotidine 5'-phosphate <=> UMP. Orotidine 5'-phosphate <=> UMP + CO2 (R00965, EC 4.1.1.23). Catalysed by orotidine-5'-phosphate decarboxylase: SL103_12130.

F420 biosynthesis, archaea (module M00378, partly present)
Step 1: 5-Amino-6-(1-D-ribitylamino)uracil <=> 5-Amino-5-(4-hydroxybenzyl)-6-(D-ribitylimino)-5,6-dihydrouracil. 5-Amino-6-(1-D-ribitylamino)uracil + L-Tyrosine + S-Adenosyl-L-methionine <=> 5-Amino-5-(4-hydroxybenzyl)-6-(D-ribitylimino)-5,6-dihydrouracil + Iminoglycine + L-Methionine + 5'-Deoxyadenosine (R12161, EC 2.5.1.147). Catalysed by FO synthase: fbiC (SL103_02830).
Step 2: 5-Amino-5-(4-hydroxybenzyl)-6-(D-ribitylimino)-5,6-dihydrouracil <=> 7,8-Didemethyl-8-hydroxy-5-deazariboflavin. 5-Amino-5-(4-hydroxybenzyl)-6-(D-ribitylimino)-5,6-dihydrouracil + S-Adenosyl-L-methionine <=> 7,8-Didemethyl-8-hydroxy-5-deazariboflavin + Ammonia + L-Methionine + 5'-Deoxyadenosine (R12162, EC 4.3.1.32). Catalysed by FO synthase: fbiC.
Step 3: New starting compound: (2S)-2-Phospholactate <=> (2S)-Lactyl-2-diphospho-5'-guanosine. (2S)-2-Phospholactate + GTP <=> (2S)-Lactyl-2-diphospho-5'-guanosine + Diphosphate (R09397, EC 2.7.7.68). Catalysed by 2-phospho-L-lactate/phosphoenolpyruvate guanylyltransferase: SL103_28060.
Step 4: (2S)-Lactyl-2-diphospho-5'-guanosine + 7,8-Didemethyl-8-hydroxy-5-deazariboflavin <=> Coenzyme F420-0. 7,8-Didemethyl-8-hydroxy-5-deazariboflavin + (2S)-Lactyl-2-diphospho-5'-guanosine <=> Coenzyme F420-0 + GMP (R09398, EC 2.7.8.28). Catalysed by LPPG:FO 2-phospho-L-lactate transferase: SL103_04170.
Step 5: Coenzyme F420-0 <=> Coenzyme F420-1. Coenzyme F420-0 + GTP + L-Glutamate <=> Coenzyme F420-1 + GDP + Orthophosphate (R09399, EC 6.3.2.31). Catalysed by dehydro coenzyme F420 reductase / coenzyme F420-0:L-glutamate ligase / coenzyme F420-1:gamma-L-glutamate ligase: SL103_04165.
Step 6: Coenzyme F420-1 <=> Coenzyme F420. Coenzyme F420-1 + GTP + L-Glutamate <=> Coenzyme F420 + GDP + Orthophosphate (R09400, EC 6.3.2.34). Catalysed by dehydro coenzyme F420 reductase / coenzyme F420-0:L-glutamate ligase / coenzyme F420-1:gamma-L-glutamate ligase: SL103_04165.

Thiamine biosynthesis, prokaryotes, AIR (+ DXP/glycine) => TMP/TPP (module M00895, partly present)
Step 1: Sulfur-carrier protein <=> Adenylyl-[sulfur-carrier protein]. Reaction R07459.
Step 2: Adenylyl-[sulfur-carrier protein] <=> Thiocarboxy-[sulfur-carrier protein]. Reaction R07461.
Step 3: New starting compound: Glycine <=> Iminoglycine. Glycine + Oxygen <=> Iminoglycine + Hydrogen peroxide (R07463, EC 1.4.3.19). Catalysed by glycine oxidase: SL103_08725.
Step 4: 1-Deoxy-D-xylulose 5-phosphate + Iminoglycine + Thiocarboxy-[sulfur-carrier protein] <=> 2-[(2R,5Z)-2-Carboxy-4-methylthiazol-5(2H)-ylidene]ethyl phosphate. 1-Deoxy-D-xylulose 5-phosphate + Iminoglycine + Thiocarboxy-[sulfur-carrier protein] <=> 2-[(2R,5Z)-2-Carboxy-4-methylthiazol-5(2H)-ylidene]ethyl phosphate + Sulfur-carrier protein + 2 H2O (R10247, EC 2.8.1.10). Catalysed by thiazole synthase: SL103_08715.
Step 5: 2-[(2R,5Z)-2-Carboxy-4-methylthiazol-5(2H)-ylidene]ethyl phosphate <=> 2-(2-Carboxy-4-methylthiazol-5-yl)ethyl phosphate. Reaction R09977.
Step 6: New starting compound: Aminoimidazole ribotide <=> 4-Amino-2-methyl-5-(phosphooxymethyl)pyrimidine. Aminoimidazole ribotide + S-Adenosyl-L-methionine <=> 4-Amino-2-methyl-5-(phosphooxymethyl)pyrimidine + 5'-Deoxyadenosine + L-Methionine + Formate + CO (R03472, EC 4.1.99.17). Catalysed by phosphomethylpyrimidine synthase: SL103_35350.
Step 7: 4-Amino-2-methyl-5-(phosphooxymethyl)pyrimidine <=> 4-Amino-5-hydroxymethyl-2-methylpyrimidine diphosphate. ATP + 4-Amino-2-methyl-5-(phosphooxymethyl)pyrimidine <=> ADP + 4-Amino-5-hydroxymethyl-2-methylpyrimidine diphosphate (R04509, EC 2.7.4.7). Catalysed by hydroxymethylpyrimidine/phosphomethylpyrimidine kinase: SL103_28025.
Step 8: 4-Amino-5-hydroxymethyl-2-methylpyrimidine diphosphate + 2-(2-Carboxy-4-methylthiazol-5-yl)ethyl phosphate <=> Thiamin monophosphate. 4-Amino-5-hydroxymethyl-2-methylpyrimidine diphosphate + 2-(2-Carboxy-4-methylthiazol-5-yl)ethyl phosphate <=> Thiamin monophosphate + Diphosphate + CO2 (R10712, EC 2.5.1.3). Catalysed by thiamine-phosphate pyrophosphorylase: SL103_08740.
Step 9: Thiamin monophosphate <=> Thiamin diphosphate. ATP + Thiamin monophosphate <=> ADP + Thiamin diphosphate (R00617, EC 2.7.4.16). Catalysed by thiamine-monophosphate kinase: SL103_28030, SL103_34310.

Ubiquinone biosynthesis, prokaryotes, chorismate (+ polyprenyl-PP) => ubiquinol (module M00117, partly present)
Step 1: Chorismate <=> 4-Hydroxybenzoate. Reaction R01302.
Step 2: 4-Hydroxybenzoate + all-trans-Polyprenyl diphosphate <=> 4-Hydroxy-3-polyprenylbenzoate. all-trans-Polyprenyl diphosphate + 4-Hydroxybenzoate <=> 4-Hydroxy-3-polyprenylbenzoate + Diphosphate (R05000, EC 2.5.1.39). Catalysed by 4-hydroxybenzoate polyprenyltransferase: ubiA (SL103_01670).
Step 3: 4-Hydroxy-3-polyprenylbenzoate <=> 2-Polyprenylphenol. 2-Polyprenylphenol + CO2 <=> 4-Hydroxy-3-polyprenylbenzoate (R04985, EC 4.1.1.98). Catalysed by 4-hydroxy-3-polyprenylbenzoate decarboxylase: SL103_01665; flavin prenyltransferase: SL103_00950, SL103_01680, SL103_19940.
Step 4: 2-Polyprenylphenol <=> 2-Polyprenyl-6-hydroxyphenol. Reaction R08768.
Step 5: 2-Polyprenyl-6-hydroxyphenol <=> 2-Polyprenyl-6-methoxyphenol. 2-Polyprenyl-6-hydroxyphenol + S-Adenosyl-L-methionine <=> 2-Polyprenyl-6-methoxyphenol + S-Adenosyl-L-homocysteine (R08769, EC 2.1.1.222). Catalysed by 2-polyprenyl-6-hydroxyphenyl methylase / 3-demethylubiquinone-9 3-methyltransferase: SL103_14150.
Step 6: 2-Polyprenyl-6-methoxyphenol <=> 2-Methoxy-6-all-trans-polyprenyl-1,4-benzoquinol. Reaction R12658.
Step 7: 2-Methoxy-6-all-trans-polyprenyl-1,4-benzoquinol <=> 5-Methoxy-2-methyl-3-(all-trans-polyprenyl)benzene-1,4-diol. S-Adenosyl-L-methionine + 2-Methoxy-6-all-trans-polyprenyl-1,4-benzoquinol <=> S-Adenosyl-L-homocysteine + 5-Methoxy-2-methyl-3-(all-trans-polyprenyl)benzene-1,4-diol (R09737, EC 2.1.1.201). Catalysed by demethylmenaquinone methyltransferase / 2-methoxy-6-polyprenyl-1,4-benzoquinol methylase: SL103_01815.
Step 8: 5-Methoxy-2-methyl-3-(all-trans-polyprenyl)benzene-1,4-diol <=> 3-Demethylubiquinol. Reaction R12067.
Step 9: 3-Demethylubiquinol <=> Ubiquinol. S-Adenosyl-L-methionine + 3-Demethylubiquinol <=> S-Adenosyl-L-homocysteine + Ubiquinol (R12657, EC 2.1.1.64). Catalysed by 2-polyprenyl-6-hydroxyphenyl methylase / 3-demethylubiquinone-9 3-methyltransferase: SL103_14150.

Betaine degradation, bacteria, betaine => pyruvate (module M00975, partly present)
Step 1: Betaine <=> N,N-Dimethylglycine. Reaction R13016.
Step 2: N,N-Dimethylglycine <=> Sarcosine. N,N-Dimethylglycine + Tetrahydrofolate + Oxygen <=> Sarcosine + 5,10-Methylenetetrahydrofolate + Hydrogen peroxide (R01564, EC 1.5.3.10). Catalysed by dimethylglycine oxidase: SL103_14825.
Step 3: Sarcosine <=> Glycine. Sarcosine + H2O + Oxygen <=> Glycine + Formaldehyde + Hydrogen peroxide (R00610, EC 1.5.3.1). Catalysed by sarcosine oxidase, subunit gamma: SL103_16880. Alternatively: Sarcosine + Tetrahydrofolate + Oxygen <=> Glycine + 5,10-Methylenetetrahydrofolate + Hydrogen peroxide (R12967, EC 1.5.3.24). Catalysed by sarcosine oxidase, subunit gamma: SL103_16880.
Step 4: Glycine <=> L-Serine. Reaction R00945 (SL103_28565, SL103_29110, glyA), as in step 1 of module M00346.
Step 5: L-Serine <=> Pyruvate. L-Serine <=> Pyruvate + Ammonia (R00220, EC 4.3.1.17, 4.3.1.19). Catalysed by L-serine dehydratase: SL103_28575; threonine dehydratase: SL103_14725, SL103_30900.

Pyrimidine degradation, uracil => beta-alanine, thymine => 3-aminoisobutanoate (module M00046, partly present)
Step 1: Uracil <=> 5,6-Dihydrouracil. Reaction R00978 or R00977.
Step 2: 5,6-Dihydrouracil <=> 3-Ureidopropionate. 5,6-Dihydrouracil + H2O <=> 3-Ureidopropionate (R02269, EC 3.5.2.2). Catalysed by dihydropyrimidinase: SL103_24475.
Step 3: 3-Ureidopropionate <=> beta-Alanine. 3-Ureidopropionate + H2O <=> beta-Alanine + CO2 + Ammonia (R00905, EC 3.5.1.6). Catalysed by beta-ureidopropionase: SL103_24490; beta-ureidopropionase / N-carbamoyl-L-amino-acid hydrolase: SL103_03990.
Step 4: New starting compound: Thymine <=> (R)-5,6-Dihydrothymine. Reaction R01415 or R11026.
Step 5: (R)-5,6-Dihydrothymine <=> (R)-3-Ureidoisobutyrate. (R)-5,6-Dihydrothymine + H2O <=> (R)-3-Ureidoisobutyrate (R03055, EC 3.5.2.2). Catalysed by dihydropyrimidinase: SL103_24475.
Step 6: (R)-3-Ureidoisobutyrate <=> (R)-3-Amino-2-methylpropanoate. (R)-3-Ureidoisobutyrate + H2O <=> (R)-3-Amino-2-methylpropanoate + CO2 + Ammonia (R04666, EC 3.5.1.6). Catalysed by beta-ureidopropionase: SL103_24490; beta-ureidopropionase / N-carbamoyl-L-amino-acid hydrolase: SL103_03990.

Tyrosine degradation, tyrosine => homogentisate (module M00044, partly present)
Step 1: L-Tyrosine <=> 3-(4-Hydroxyphenyl)pyruvate. L-Tyrosine + 2-Oxoglutarate <=> 3-(4-Hydroxyphenyl)pyruvate + L-Glutamate (R00734, EC 2.6.1.1, 2.6.1.9). Catalysed by aspartate aminotransferase: SL103_02125; histidinol-phosphate aminotransferase: SL103_09010, SL103_09860, SL103_35330.
Step 2: 3-(4-Hydroxyphenyl)pyruvate <=> Homogentisate. 3-(4-Hydroxyphenyl)pyruvate + Oxygen <=> Homogentisate + CO2 (R02521, EC 1.13.11.27). Catalysed by 4-hydroxyphenylpyruvate dioxygenase: SL103_04680.
Step 3: Homogentisate <=> 4-Maleylacetoacetate. Homogentisate + Oxygen <=> 4-Maleylacetoacetate (R02519, EC 1.13.11.5). Catalysed by homogentisate 1,2-dioxygenase: SL103_10800.
Step 4: 4-Maleylacetoacetate <=> 4-Fumarylacetoacetate. Reaction R03181.
Step 5: 4-Fumarylacetoacetate <=> Acetoacetate + Fumarate. Acetoacetate + Fumarate <=> 4-Fumarylacetoacetate + H2O (R01364, EC 3.7.1.2). Catalysed by fumarylacetoacetase: SL103_01925.

Trehalose biosynthesis, D-glucose-1P => trehalose (module M00565, partly present)
Step 1: D-Glucose 1-phosphate <=> ADP-glucose. Reaction R00948.
Step 2: ADP-glucose <=> Amylose. Reaction R02421.
Step 3: Amylose <=> Starch (R02110, EC 2.4.1.18). Catalysed by 1,4-alpha-glucan branching enzyme: SL103_28755.
Step 4: Starch <=> Maltodextrin. Starch + n H2O <=> (n+1) Maltodextrin (R11261, EC 3.2.1.68). Catalysed by isoamylase: SL103_15980, SL103_25900, SL103_28680.
